AGORA2 Enterococcus faecalis TX0102: Vitamin B2 metabolism
Organism: Enterococcus faecalis TX0102
8 reactions and 12 genes.

1. diaminohydroxyphosphoribosylaminopyrimidine deaminase, EC 3.5.4.26
   2,5-Diamino-6-hydroxy-4-(5-phosphoribosylamino)-pyrimidine + H2O + H+ → 5-Amino-6-(5-phosphoribosylamino)uracil + Ammonium  (cytosol)
   Genes: WP_002385764.1

2. Ferroxidase, EC 1.16.3.1
   4 Fe2+ + 4 H+ + O2 → 4 Fe3+ + 2 H2O  (cytosol)
   Genes: HMPREF9504_RS17150

3. GTP diphosphokinase, EC 2.7.6.5
   ATP + GTP → AMP + Guanosine 3-diphosphate 5-triphosphate + H+  (cytosol)
   Genes: HMPREF9504_RS05130 or (WP_002381475.1 or HMPREF9504_RS16735 or WP_002357079.1)

4. 5-Nucleotidase (dTMP), EC 3.1.3.35, 3.1.3.5, 3.1.3.89
   H2O + NMN → phosphate + N-Ribosylnicotinamide  (cytosol)
   Genes: HMPREF9504_RS11045 or WP_002392521.1

5. pyrimidine phosphatase, EC 3.1.3.-
   5-Amino-6-(5-phosphoribitylamino)uracil + H2O → 4-(1-D-Ribitylamino)-5-aminouracil + phosphate  (cytosol)
   Genes: 749501.3.1712.peg

6. Riboflavin Kinase, EC 2.7.1.26
   ATP + Riboflavin → ADP + FMN + H+  (cytosol)
   Genes: 749501.3.1344_17_19.peg

7. FMN Adenylyltransferase, EC 2.7.7.2
   ATP + FMN + H+ → FAD + Diphosphate  (cytosol)
   Genes: 749501.3.1344_17_19.peg

8. FMN reductase, EC 1.5.1.29
   FMN + H+ + NADH → Reduced FMN + NAD+  (cytosol)
   Genes: WP_002357906.1 or WP_002357432.1

Genes: WP_002385764.1, HMPREF9504_RS17150, 749501.3.1344_17_19.peg, WP_002357906.1, WP_002357432.1, HMPREF9504_RS05130, WP_002381475.1, HMPREF9504_RS16735, WP_002357079.1, HMPREF9504_RS11045, WP_002392521.1, 749501.3.1712.peg